Pathway: Metabolic pathways - Escherichia coli O150:H5 SE15 (commensal) (part 10 of 10)
KEGG pathway ese01100
Organism: Escherichia coli O150:H5 SE15 (commensal) (Prokaryotes > Bacteria > Enterobacteria > Escherichia)
The steps and any description are KEGG's general ones. This genome's genes are matched to them by orthology.

Further reactions
  Deoxyuridine <=> dUMP. dUMP + H2O <=> Deoxyuridine + Orthophosphate (R02102, EC 3.1.3.5, 3.1.3.89, 3.1.3.-). Catalysed by 5'-nucleotidase: ECSF_0603; 5'/3'-nucleotidase: ECSF_2540; 5'-deoxynucleotidase: ECSF_2168; pyrimidine 5'-nucleotidase: ECSF_4306; 5'-nucleotidase / UDP-sugar diphosphatase: ECSF_0440.
  Deoxyuridine <=> Uracil. Deoxyuridine + Orthophosphate <=> Uracil + 2-Deoxy-D-ribose 1-phosphate (R02484, EC 2.4.2.3, 2.4.2.4, 2.4.2.1). Catalysed by uridine phosphorylase: ECSF_3683; thymidine phosphorylase: ECSF_4315; purine-nucleoside phosphorylase: ECSF_2270; purine-nucleoside phosphorylase: ECSF_4317.
  (R)-Lactaldehyde <=> Methylglyoxal. (R)-Lactaldehyde + NAD+ <=> Methylglyoxal + NADH + H+ (R02527, EC 1.1.1.79). Catalysed by glyoxylate/hydroxypyruvate reductase: ECSF_0932.
  (R)-S-Lactoylglutathione <=> Methylglyoxal. (R)-S-Lactoylglutathione <=> Glutathione + Methylglyoxal (R02530, EC 4.4.1.5). Catalysed by lactoylglutathione lyase: ECSF_1514.
  Mannitol <=> D-Mannitol 1-phosphate. Protein N(pi)-phospho-L-histidine + Mannitol <=> Protein histidine + D-Mannitol 1-phosphate (R02704, EC 2.7.1.197). Catalysed by mannitol PTS system EIIA component: ECSF_2730; mannitol PTS system EIICBA or EIICB component: ECSF_2729, ECSF_3431.
  beta-D-Fructose 6-phosphate <=> alpha-D-Glucose 6-phosphate. alpha-D-Glucose 6-phosphate <=> beta-D-Fructose 6-phosphate (R02740, EC 5.3.1.9). Catalysed by glucose-6-phosphate isomerase: ECSF_3882.
  2-Deoxy-D-ribose 1-phosphate <=> 2-Deoxy-D-ribose 5-phosphate (R02749, EC 5.4.2.7). Catalysed by phosphopentomutase: ECSF_3201, ECSF_4316.
  2-Deoxy-D-ribose 5-phosphate <=> D-Glyceraldehyde 3-phosphate. 2-Deoxy-D-ribose 5-phosphate <=> D-Glyceraldehyde 3-phosphate + Acetaldehyde (R01066, EC 4.1.2.4). Catalysed by deoxyribose-phosphate aldolase: ECSF_4314.
  2-Deoxy-D-ribose 5-phosphate <=> Deoxyribose. 2-Deoxy-D-ribose 5-phosphate + ADP <=> Deoxyribose + ATP (R02750, EC 2.7.1.15, 2.7.1.229). Catalysed by ribokinase: ECSF_0071, ECSF_3600, ECSF_4185.
  3-Oxoacyl-[acyl-carrier protein] <=> (3R)-3-Hydroxyacyl-[acyl-carrier protein]. (3R)-3-Hydroxyacyl-[acyl-carrier protein] + NADP+ <=> 3-Oxoacyl-[acyl-carrier protein] + NADPH + H+ (R02767, EC 1.1.1.100). Catalysed by 3-oxoacyl-[acyl-carrier protein] reductase: ECSF_0992.
  (3R)-3-Hydroxyacyl-[acyl-carrier protein] <=> trans-2,3-Dehydroacyl-[acyl-carrier protein]. (3R)-3-Hydroxyacyl-[acyl-carrier protein] <=> trans-2,3-Dehydroacyl-[acyl-carrier protein] + H2O (R10208, EC 4.2.1.59). Catalysed by 3-hydroxyacyl-[acyl-carrier protein] dehydratase / trans-2-decenoyl-[acyl-carrier protein] isomerase: ECSF_0868; 3-hydroxyacyl-[acyl-carrier-protein] dehydratase: ECSF_0195.
  UDP-N-acetylmuramoyl-L-alanine <=> UDP-N-acetylmuramoyl-L-alanyl-D-glutamate. ATP + UDP-N-acetylmuramoyl-L-alanine + D-Glutamate <=> ADP + Orthophosphate + UDP-N-acetylmuramoyl-L-alanyl-D-glutamate (R02783, EC 6.3.2.9). Catalysed by UDP-N-acetylmuramoylalanine--D-glutamate ligase: ECSF_0098.
  UDP-N-acetylmuramoyl-L-alanyl-gamma-D-glutamyl-L-lysine <=> UDPMurNAc(oyl-L-Ala-D-gamma-Glu-L-Lys-D-Ala-D-Ala). ATP + UDP-N-acetylmuramoyl-L-alanyl-gamma-D-glutamyl-L-lysine + D-Alanyl-D-alanine <=> ADP + Orthophosphate + UDPMurNAc(oyl-L-Ala-D-gamma-Glu-L-Lys-D-Ala-D-Ala) (R04573, EC 6.3.2.10). Catalysed by UDP-N-acetylmuramoyl-tripeptide--D-alanyl-D-alanine ligase: ECSF_0096.
  UDPMurNAc(oyl-L-Ala-D-gamma-Glu-L-Lys-D-Ala-D-Ala) <=> MurAc(oyl-L-Ala-D-gamma-Glu-L-Lys-D-Ala-D-Ala)-diphospho-undecaprenol. UDPMurNAc(oyl-L-Ala-D-gamma-Glu-L-Lys-D-Ala-D-Ala) + di-trans,poly-cis-Undecaprenyl phosphate <=> UMP + MurAc(oyl-L-Ala-D-gamma-Glu-L-Lys-D-Ala-D-Ala)-diphospho-undecaprenol (R05629, EC 2.7.8.13). Catalysed by phospho-N-acetylmuramoyl-pentapeptide-transferase: ECSF_0097.
  MurAc(oyl-L-Ala-D-gamma-Glu-L-Lys-D-Ala-D-Ala)-diphospho-undecaprenol <=> Undecaprenyl-diphospho-N-acetylmuramoyl-(N-acetylglucosamine)-L-alanyl-gamma-D-glutamyl-L-lysyl-D-alanyl-D-alanine. MurAc(oyl-L-Ala-D-gamma-Glu-L-Lys-D-Ala-D-Ala)-diphospho-undecaprenol + UDP-N-acetyl-alpha-D-glucosamine <=> Undecaprenyl-diphospho-N-acetylmuramoyl-(N-acetylglucosamine)-L-alanyl-gamma-D-glutamyl-L-lysyl-D-alanyl-D-alanine + UDP (R05662, EC 2.4.1.227). Catalysed by UDP-N-acetylglucosamine--N-acetylmuramyl-(pentapeptide) pyrophosphoryl-undecaprenol N-acetylglucosamine transferase: ECSF_0100.
  XTP <=> Xanthosine 5'-phosphate. XTP + H2O <=> Xanthosine 5'-phosphate + Diphosphate (R02720, EC 3.6.1.66). Catalysed by XTP/dITP diphosphohydrolase: ECSF_2753.
  L-Sorbose <=> Sorbose 1-phosphate. Protein N(pi)-phospho-L-histidine + L-Sorbose <=> Protein histidine + Sorbose 1-phosphate (R04076, EC 2.7.1.206). Catalysed by sorbose PTS system EIIA component: ECSF_3876; sorbose PTS system EIIB component: ECSF_3875; sorbose PTS system EIIC component: ECSF_3874; sorbose PTS system EIID component: ECSF_3873.
  Pantetheine <=> Pantetheine 4'-phosphate. ATP + Pantetheine <=> ADP + Pantetheine 4'-phosphate (R02971, EC 2.7.1.33). Catalysed by type I pantothenate kinase: ECSF_3833.
  3-Mercaptolactate <=> Mercaptopyruvate. 3-Mercaptolactate + NAD+ <=> Mercaptopyruvate + NADH + H+ (R03104, EC 1.1.1.27). Catalysed by L-lactate dehydrogenase: ECSF_3922.
  UDP-N-acetylmuramoyl-L-alanine <=> UDP-N-acetylmuramate. ATP + UDP-N-acetylmuramate + L-Alanine <=> ADP + Orthophosphate + UDP-N-acetylmuramoyl-L-alanine (R03193, EC 6.3.2.8). Catalysed by UDP-N-acetylmuramate--alanine ligase: ECSF_0101.
  O-Acetyl-L-homoserine <=> L-Cystathionine. O-Acetyl-L-homoserine + L-Cysteine <=> L-Cystathionine + Acetate (R03217, EC 2.5.1.48). Catalysed by cystathionine gamma-synthase: ECSF_3799.
  Pseudouridine <=> Pseudouridine 5'-phosphate. ATP + Pseudouridine <=> ADP + Pseudouridine 5'-phosphate (R03315, EC 2.7.1.83). Catalysed by pseudouridine kinase: ECSF_2047.
  (R)-3-(4-Hydroxyphenyl)lactate <=> 3-(4-Hydroxyphenyl)pyruvate. (R)-3-(4-Hydroxyphenyl)lactate + NAD+ <=> 3-(4-Hydroxyphenyl)pyruvate + NADH + H+ (R03337, EC 1.1.1.237). Catalysed by hydroxycarboxylate dehydrogenase B: ECSF_0727.
  (R)-3-(4-Hydroxyphenyl)lactate <=> 3-(4-Hydroxyphenyl)pyruvate. (R)-3-(4-Hydroxyphenyl)lactate + NADP+ <=> 3-(4-Hydroxyphenyl)pyruvate + NADPH + H+ (R03339, EC 1.1.1.237). Catalysed by hydroxycarboxylate dehydrogenase B: ECSF_0727.
  3-(2,3-Dihydroxyphenyl)propanoate <=> 2-Hydroxy-6-oxonona-2,4-diene-1,9-dioate. 3-(2,3-Dihydroxyphenyl)propanoate + Oxygen <=> 2-Hydroxy-6-oxonona-2,4-diene-1,9-dioate (R04376, EC 1.13.11.16). Catalysed by 2,3-dihydroxyphenylpropionate 1,2-dioxygenase: ECSF_0319.
  2',3'-Cyclic AMP <=> 3'-AMP. 2',3'-Cyclic AMP + H2O <=> 3'-AMP (R03537, EC 3.1.4.16). Catalysed by 2',3'-cyclic-nucleotide 2'-phosphodiesterase / 3'-nucleotidase: ECSF_4107.
  3'-AMP <=> Adenosine. 3'-AMP + H2O <=> Adenosine + Orthophosphate (R01562, EC 3.1.3.6). Catalysed by 2',3'-cyclic-nucleotide 2'-phosphodiesterase / 3'-nucleotidase: ECSF_4107; 5'/3'-nucleotidase: ECSF_2540.
  2',3'-Cyclic UMP <=> 3'-UMP. 2',3'-Cyclic UMP + H2O <=> 3'-UMP (R03538, EC 3.1.4.16). Catalysed by 2',3'-cyclic-nucleotide 2'-phosphodiesterase / 3'-nucleotidase: ECSF_4107.
  3'-UMP <=> Uridine. 3'-UMP + H2O <=> Uridine + Orthophosphate (R01877, EC 3.1.3.6). Catalysed by 2',3'-cyclic-nucleotide 2'-phosphodiesterase / 3'-nucleotidase: ECSF_4107; 5'/3'-nucleotidase: ECSF_2540.
  Carbamate <=> Carbamoyl phosphate. ATP + Carbamate <=> ADP + Carbamoyl phosphate (R01395, EC 2.7.2.2, 6.3.5.5). Catalysed by carbamate kinase: ECSF_0300, ECSF_0483, ECSF_2670, ECSF_3677, ECSF_4139; carbamoyl-phosphate synthase large subunit: ECSF_0036; carbamoyl-phosphate synthase small subunit: ECSF_0035.
  D-Allose <=> D-Allose 6-phosphate. ATP + D-Allose <=> ADP + D-Allose 6-phosphate (R03576, EC 2.7.1.55). Catalysed by allose kinase: ECSF_3965.
  D-Allose 6-phosphate <=> D-Allulose 6-phosphate (R09030, EC 5.3.1.6). Catalysed by ribose 5-phosphate isomerase B: ECSF_3971.
  D-Allulose 6-phosphate <=> D-Fructose 6-phosphate (R09031, EC 5.1.3.-). Catalysed by D-allulose-6-phosphate 3-epimerase: ECSF_3966.
  L-Selenocysteine <=> L-Alanine + Hydrogen selenide. L-Selenocysteine + Reduced acceptor <=> Hydrogen selenide + L-Alanine + Acceptor (R03599, EC 4.4.1.16). Catalysed by cysteine desulfurase / selenocysteine lyase: ECSF_1540.
  Hydrogen selenide <=> Selenophosphoric acid. ATP + Hydrogen selenide + H2O <=> AMP + Selenophosphoric acid + Orthophosphate (R03595, EC 2.7.9.3). Catalysed by selenide, water dikinase: ECSF_1624.
  Selenophosphoric acid <=> L-Selenocysteinyl-tRNA(Sec). L-Seryl-tRNA(Sec) + Selenophosphoric acid <=> L-Selenocysteinyl-tRNA(Sec) + Orthophosphate (R08219, EC 2.9.1.1). Catalysed by L-seryl-tRNA(Ser) seleniumtransferase: ECSF_3427.
  Linoleate <=> Phosphatidylcholine. Phosphatidylcholine + H2O <=> 1-Acyl-sn-glycero-3-phosphocholine + Linoleate (R07064, EC 3.1.1.4). Catalysed by phospholipase A1/A2: ECSF_3660.
  Glutaminyl-tRNA <=> L-Glutamine. ATP + L-Glutamine + tRNA(Gln) <=> AMP + Diphosphate + Glutaminyl-tRNA (R03652, EC 6.1.1.18). Catalysed by glutaminyl-tRNA synthetase: ECSF_0618.
  Phylloquinone <=> Phylloquinol. Phylloquinone + NADH + H+ <=> Phylloquinol + NAD+ (R03816, EC 1.6.5.2). Catalysed by NAD(P)H dehydrogenase (quinone): ECSF_0910, ECSF_2536; NAD(P)H dehydrogenase (quinone): ECSF_4105.
  2',3'-Cyclic CMP <=> 3'-CMP. 2',3'-Cyclic CMP + H2O <=> 3'-CMP (R03929, EC 3.1.4.16). Catalysed by 2',3'-cyclic-nucleotide 2'-phosphodiesterase / 3'-nucleotidase: ECSF_4107.
  3'-CMP <=> Cytidine. 3'-CMP + H2O <=> Cytidine + Orthophosphate (R02370, EC 3.1.3.6). Catalysed by 2',3'-cyclic-nucleotide 2'-phosphodiesterase / 3'-nucleotidase: ECSF_4107; 5'/3'-nucleotidase: ECSF_2540.
  3-Hydroxyisovaleryl-CoA <=> 3-Methylcrotonyl-CoA. 3-Hydroxyisovaleryl-CoA <=> 3-Methylcrotonyl-CoA + H2O (R04137, EC 4.2.1.17). Catalysed by 3-hydroxyacyl-CoA dehydrogenase / enoyl-CoA hydratase / 3-hydroxybutyryl-CoA epimerase: ECSF_2217; 3-hydroxyacyl-CoA dehydrogenase / enoyl-CoA hydratase / 3-hydroxybutyryl-CoA epimerase / enoyl-CoA isomerase: ECSF_3703.
  alpha-D-Galactosyl-(1->4)-beta-D-galactosyl-(1->4)-beta-D-glucosyl-(1<->1)-ceramide <=> Lactosylceramide. alpha-D-Galactosyl-(1->4)-beta-D-galactosyl-(1->4)-beta-D-glucosyl-(1<->1)-ceramide + H2O <=> D-Galactose + Lactosylceramide (R03618, EC 3.2.1.22). Catalysed by alpha-galactosidase: ECSF_3999.
  (2S,3S)-3-Hydroxy-2-methylbutanoyl-CoA <=> 2-Methylacetoacetyl-CoA. (2S,3S)-3-Hydroxy-2-methylbutanoyl-CoA + NAD+ <=> 2-Methylacetoacetyl-CoA + NADH + H+ (R04203, EC 1.1.1.35). Catalysed by 3-hydroxyacyl-CoA dehydrogenase / enoyl-CoA hydratase / 3-hydroxybutyryl-CoA epimerase: ECSF_2217; 3-hydroxyacyl-CoA dehydrogenase / enoyl-CoA hydratase / 3-hydroxybutyryl-CoA epimerase / enoyl-CoA isomerase: ECSF_3703.
  (2S,3S)-3-Hydroxy-2-methylbutanoyl-CoA <=> 2-Methylbut-2-enoyl-CoA. (2S,3S)-3-Hydroxy-2-methylbutanoyl-CoA <=> 2-Methylbut-2-enoyl-CoA + H2O (R04204, EC 4.2.1.17). Catalysed by 3-hydroxyacyl-CoA dehydrogenase / enoyl-CoA hydratase / 3-hydroxybutyryl-CoA epimerase: ECSF_2217; 3-hydroxyacyl-CoA dehydrogenase / enoyl-CoA hydratase / 3-hydroxybutyryl-CoA epimerase / enoyl-CoA isomerase: ECSF_3703.
  3-(3-Hydroxyphenyl)propanoic acid <=> 3-(2,3-Dihydroxyphenyl)propanoate. 3-(3-Hydroxyphenyl)propanoic acid + Oxygen + NADH + H+ <=> 3-(2,3-Dihydroxyphenyl)propanoate + H2O + NAD+ (R06786, EC 1.14.13.127). Catalysed by 3-(3-hydroxy-phenyl)propionate hydroxylase: ECSF_0318.
  L-Selenocysteine <=> L-Selenocystathionine. O-Phosphorylhomoserine + L-Selenocysteine <=> L-Selenocystathionine + Orthophosphate (R04944, EC 2.5.1.48). Catalysed by cystathionine gamma-synthase: ECSF_3799.
  L-Selenocystathionine <=> Selenohomocysteine. L-Selenocystathionine + H2O <=> Selenohomocysteine + Ammonia + Pyruvate (R04941, EC 4.4.1.13). Catalysed by cysteine-S-conjugate beta-lyase: ECSF_2837; cysteine-S-conjugate beta-lyase: ECSF_1483, ECSF_2629.
  Selenohomocysteine <=> L-Selenomethionine. Selenohomocysteine + 5-Methyltetrahydropteroyltri-L-glutamate <=> L-Selenomethionine + Tetrahydropteroyltri-L-glutamate (R09365, EC 2.1.1.13, 2.1.1.14). Catalysed by 5-methyltetrahydrofolate--homocysteine methyltransferase: ECSF_3868; 5-methyltetrahydropteroyltriglutamate--homocysteine methyltransferase: ECSF_3669.
  L-Selenomethionine <=> Selenomethionyl-tRNA(Met). ATP + L-Selenomethionine + tRNA(Met) <=> AMP + Diphosphate + Selenomethionyl-tRNA(Met) (R04773, EC 6.1.1.10). Catalysed by methionyl-tRNA synthetase: ECSF_1996.
  L-Selenocysteine <=> L-Selenocystathionine. O-Succinyl-L-homoserine + L-Selenocysteine <=> L-Selenocystathionine + Succinate (R04946, EC 2.5.1.48). Catalysed by cystathionine gamma-synthase: ECSF_3799.
  D-Urobilinogen <=> Bilirubin beta-diglucuronide. Bilirubin beta-diglucuronide + 2 H2O + 3 Reduced acceptor <=> D-Urobilinogen + 2 D-Glucuronate + 3 Acceptor (R04979, EC 3.2.1.31). Catalysed by beta-glucuronidase: ECSF_1478.
  2',3'-Cyclic GMP <=> Guanosine 3'-phosphate. 2',3'-Cyclic GMP + H2O <=> Guanosine 3'-phosphate (R05135, EC 3.1.4.16). Catalysed by 2',3'-cyclic-nucleotide 2'-phosphodiesterase / 3'-nucleotidase: ECSF_4107.
  Guanosine 3'-phosphate <=> Guanosine. Guanosine 3'-phosphate + H2O <=> Guanosine + Orthophosphate (R02148, EC 3.1.3.6). Catalysed by 2',3'-cyclic-nucleotide 2'-phosphodiesterase / 3'-nucleotidase: ECSF_4107; 5'/3'-nucleotidase: ECSF_2540.
  trans-3-Chloroallyl aldehyde <=> trans-3-Chloro-2-propene-1-ol. trans-3-Chloro-2-propene-1-ol + NAD+ <=> trans-3-Chloroallyl aldehyde + NADH + H+ (R05233, EC 1.1.1.1). Catalysed by S-(hydroxymethyl)glutathione dehydrogenase / alcohol dehydrogenase: ECSF_0327; acetaldehyde dehydrogenase / alcohol dehydrogenase: ECSF_1221; alcohol dehydrogenase, propanol-preferring: ECSF_1393; alcohol dehydrogenase: ECSF_3425.
  cis-3-Chloroallyl aldehyde <=> cis-3-Chloro-2-propene-1-ol. cis-3-Chloro-2-propene-1-ol + NAD+ <=> cis-3-Chloroallyl aldehyde + NADH + H+ (R05234, EC 1.1.1.1). Catalysed by S-(hydroxymethyl)glutathione dehydrogenase / alcohol dehydrogenase: ECSF_0327; acetaldehyde dehydrogenase / alcohol dehydrogenase: ECSF_1221; alcohol dehydrogenase, propanol-preferring: ECSF_1393; alcohol dehydrogenase: ECSF_3425.
  cis-2-Chloro-4-carboxymethylenebut-2-en-1,4-olide <=> 2-Chloromaleylacetate. cis-2-Chloro-4-carboxymethylenebut-2-en-1,4-olide + H2O <=> 2-Chloromaleylacetate (R05511, EC 3.1.1.45). Catalysed by carboxymethylenebutenolidase: ECSF_2830, ECSF_3682.
  Biuret <=> Urea-1-carboxylate. Biuret + H2O <=> Urea-1-carboxylate + Ammonia (R05563, EC 3.5.1.84). Catalysed by biuret amidohydrolase: ECSF_3681.
  D-Galactarate <=> 5-Dehydro-4-deoxy-D-glucarate. D-Galactarate <=> 5-Dehydro-4-deoxy-D-glucarate + H2O (R05608, EC 4.2.1.42). Catalysed by galactarate dehydratase: ECSF_2964.
  Reduced riboflavin <=> Riboflavin. Reduced riboflavin + NADP+ <=> Riboflavin + NADPH + H+ (R05707, EC 1.5.1.41). Catalysed by NAD(P)H-flavin reductase: ECSF_3701.
  D-Sorbitol <=> Sorbitol 6-phosphate. Protein N(pi)-phospho-L-histidine + D-Sorbitol <=> Protein histidine + Sorbitol 6-phosphate (R05820, EC 2.7.1.198). Catalysed by glucitol/sorbitol PTS system EIIA component: ECSF_2498; glucitol/sorbitol PTS system EIIB component: ECSF_2497; glucitol/sorbitol PTS system EIIC component: ECSF_2496.
  Sorbitol 6-phosphate <=> Sorbose 1-phosphate. Sorbitol 6-phosphate + NADP+ <=> Sorbose 1-phosphate + NADPH + H+ (R03234, EC 1.1.1.-). Catalysed by L-sorbose 1-phosphate reductase: ECSF_2728, ECSF_3872.
  Sorbitol 6-phosphate <=> D-Fructose 6-phosphate. Sorbitol 6-phosphate + NAD+ <=> D-Fructose 6-phosphate + NADH + H+ (R07133, EC 1.1.1.140). Catalysed by sorbitol-6-phosphate 2-dehydrogenase: ECSF_2499, ECSF_3877.
  L-Allothreonine <=> Glycine. L-Allothreonine <=> Glycine + Acetaldehyde (R06171, EC 4.1.2.48). Catalysed by threonine aldolase: ECSF_0795.
  Quinate <=> 3-Dehydroquinate. Quinate + NADP+ <=> 3-Dehydroquinate + NADPH + H+ (R06846, EC 1.1.1.282). Catalysed by quinate/shikimate dehydrogenase: ECSF_1552.
  (6Z,9Z,12Z)-Octadecatrienoic acid <=> Linoleate. Linoleate + 2 Reduced ferredoxin + Oxygen + 2 H+ <=> (6Z,9Z,12Z)-Octadecatrienoic acid + 2 Oxidized ferredoxin + 2 H2O (R07063, EC 1.14.19.46). Catalysed by sn-1 linoleoyl-lipid 6-desaturase: ECSF_1212.
  1-(1-Alkenyl)-sn-glycero-3-phosphoethanolamine <=> O-1-Alk-1-enyl-2-acyl-sn-glycero-3-phosphoethanolamine. O-1-Alk-1-enyl-2-acyl-sn-glycero-3-phosphoethanolamine + H2O <=> 1-(1-Alkenyl)-sn-glycero-3-phosphoethanolamine + Carboxylate (R07379, EC 3.1.1.4). Catalysed by phospholipase A1/A2: ECSF_3660.
  (R)-Lipoate <=> Lipoyl-AMP. ATP + (R)-Lipoate <=> Diphosphate + Lipoyl-AMP (R07770, EC 6.3.1.20). Catalysed by lipoate---protein ligase: ECSF_4319.
  4-Fluoromuconolactone <=> 2-Maleylacetate. 4-Fluoromuconolactone + H2O <=> 2-Maleylacetate + Hydrofluoric acid (R08121, EC 3.1.1.45). Catalysed by carboxymethylenebutenolidase: ECSF_2830, ECSF_3682.
  N-Acetyl-D-galactosamine <=> N-Acetyl-D-galactosamine 6-phosphate. N-Acetyl-D-galactosamine + Protein N(pi)-phospho-L-histidine <=> N-Acetyl-D-galactosamine 6-phosphate + Protein histidine (R08366, EC 2.7.1.-). Catalysed by N-acetylgalactosamine PTS system EIIA component: ECSF_2972; N-acetylgalactosamine PTS system EIIB component: ECSF_2969; N-acetylgalactosamine PTS system EIIC component: ECSF_2970; N-acetylgalactosamine PTS system EIID component: ECSF_2971.
  N-Acetyl-D-galactosamine 6-phosphate <=> D-Galactosamine 6-phosphate. N-Acetyl-D-galactosamine 6-phosphate + H2O <=> D-Galactosamine 6-phosphate + Acetate (R05168, EC 3.5.1.-). Catalysed by N-acetylgalactosamine-6-phosphate deacetylase: ECSF_2973.
  D-Galactosamine <=> D-Galactosamine 6-phosphate. D-Galactosamine + Protein N(pi)-phospho-L-histidine <=> D-Galactosamine 6-phosphate + Protein histidine (R08367, EC 2.7.1.-). Catalysed by N-acetylgalactosamine PTS system EIIA component: ECSF_2972; galactosamine PTS system EIIB component: ECSF_2976; galactosamine PTS system EIIC component: ECSF_2977; galactosamine PTS system EIID component: ECSF_2978.
  Reduced riboflavin <=> Riboflavin. Reduced riboflavin + NAD+ <=> Riboflavin + NADH + H+ (R09750, EC 1.5.1.41). Catalysed by NAD(P)H-flavin reductase: ECSF_3701.
  Linamarin <=> Acetone cyanohydrin. Linamarin + H2O <=> Acetone cyanohydrin + beta-D-Glucose (R10040, EC 3.2.1.21). Catalysed by beta-glucosidase: ECSF_2015.
  Biotin sulfoxide <=> Biotin. Biotin sulfoxide + NADPH + H+ <=> Biotin + NADP+ + H2O (R10127, EC 1.-.-.-). Catalysed by biotin/methionine sulfoxide reductase: ECSF_3386.
  Propane-1,2-diol <=> Hydroxyacetone. Propane-1,2-diol + NAD+ <=> Hydroxyacetone + NADH + H+ (R10717, EC 1.1.1.6). Catalysed by glycerol dehydrogenase: ECSF_3807.
  L-Allothreonine <=> L-2-Amino-3-oxobutanoic acid. L-Allothreonine + NADP+ <=> L-2-Amino-3-oxobutanoic acid + NADPH + H+ (R10851, EC 1.1.1.381). Catalysed by 3-hydroxy acid dehydrogenase / malonic semialdehyde reductase: ECSF_1434.
  (S)-2-Aminobutanoate <=> 2-Oxobutanoate. (S)-2-Aminobutanoate + 2-Oxoglutarate <=> 2-Oxobutanoate + L-Glutamate (R10991, EC 2.6.1.42). Catalysed by branched-chain amino acid aminotransferase: ECSF_3611.
  (S)-2-Aminobutanoate <=> gamma-L-Glutamyl-L-2-aminobutyrate. ATP + L-Glutamate + (S)-2-Aminobutanoate <=> ADP + Orthophosphate + gamma-L-Glutamyl-L-2-aminobutyrate (R10993, EC 6.3.2.2). Catalysed by glutamate---cysteine ligase: ECSF_2486.
  gamma-L-Glutamyl-L-2-aminobutyrate <=> Ophthalmate. ATP + gamma-L-Glutamyl-L-2-aminobutyrate + Glycine <=> ADP + Orthophosphate + Ophthalmate (R10994, EC 6.3.2.3). Catalysed by glutathione synthase: ECSF_2746.
  (R)-Lipoate <=> Enzyme N6-(lipoyl)lysine. ATP + (R)-Lipoate + [Lipoyl-carrier protein]-L-lysine <=> Protein N6-(lipoyl)lysine + AMP + Diphosphate (R11143, EC 6.3.1.20). Catalysed by lipoate---protein ligase: ECSF_4319.
  H. pylori KDO2-lipid IVA <=> Stearoyl-KDO2-lipid IVA. Octadecanoyl-[acyl-carrier protein] + H. pylori KDO2-lipid IVA <=> Stearoyl-KDO2-lipid IVA + Acyl-carrier protein (R12193, EC 2.3.1.-). Catalysed by Kdo2-lipid IVA lauroyltransferase/acyltransferase: ECSF_0953.
  Acyl-[acyl-carrier protein] <=> Acyl phosphate. Acyl-[acyl-carrier protein] + Orthophosphate <=> Acyl phosphate + Acyl-carrier protein (R12240, EC 2.3.1.274). Catalysed by phosphate acyltransferase: ECSF_0989.
  (R)-Lipoate <=> Lipoylprotein. ATP + (R)-Lipoate + Glycine cleavage system H <=> Lipoylprotein + AMP + Diphosphate (R12433, EC 6.3.1.20). Catalysed by lipoate---protein ligase: ECSF_4319.
  Dihydrolipoate <=> Dihydrolipoyl-AMP. ATP + Dihydrolipoate <=> Dihydrolipoyl-AMP + Diphosphate (R12434). Catalysed by lipoate---protein ligase: ECSF_4319.
  Daidzin <=> Daidzein. Daidzin + H2O <=> Daidzein + beta-D-Glucose (R13051, EC 3.2.1.21). Catalysed by beta-glucosidase: ECSF_2015.
  Triuret <=> 1-Carboxybiuret. Triuret + H2O <=> 1-Carboxybiuret + Ammonia (R13636, EC 3.5.2.-). Catalysed by triuret hydrolase: ECSF_3681.
  Acyl-[acyl-carrier protein] + Malonyl-[acyl-carrier protein] <=> 3-Oxoacyl-[acyl-carrier protein] + CO2 + Acyl-carrier protein (R02768, EC 2.3.1.179, 2.3.1.41). Catalysed by 3-oxoacyl-[acyl-carrier-protein] synthase I: ECSF_2200; 3-oxoacyl-[acyl-carrier-protein] synthase II: ECSF_0994.

Other genes on the map
  ECSF_3586: ATP synthase subunit A [K02108]
  ECSF_3584: ATP synthase subunit B [K02109]
  ECSF_3585: ATP synthase subunit C [K02110]
  ECSF_3582: ATP synthase alpha subunit [K02111; EC 7.1.2.2, 7.2.2.1]
  ECSF_3580: ATP synthase beta subunit [K02112; EC 7.1.2.2, 7.2.2.1]
  ECSF_3583: ATP synthase delta subunit [K02113]
  ECSF_3579: ATP synthase epsilon subunit [K02114]
  ECSF_3581: ATP synthase gamma subunit [K02115]
  ECSF_0390: cytochrome O ubiquinol oxidase subunit III [K02299]
  ECSF_0389: cytochrome O ubiquinol oxidase subunit IV [K02300]
  ECSF_2595: fucose operon protein [K02431; EC 5.1.3.29]
  ECSF_0606: glucosamine-6-phosphate deaminase [K02564; EC 3.5.99.6]
  ECSF_3463: UDP-D-galactose:(glucosyl)lipopolysaccharide-1,6-D-galactosyltransferase [K02840; EC 2.4.1.-]
  ECSF_3456: heptosyl transferase I [K02841; EC 2.4.99.23]
  ECSF_3455: ADP-heptose-LPS heptosyltransferase II [K02843; EC 2.4.99.24]
  ECSF_3466: UDP-glucose:(heptosyl) LPS alpha1,3-glucosyltransferase [K02844; EC 2.4.1.-]
  ECSF_3457: lipopolysaccharide core biosynthesis protein [K02847; EC 2.4.99.26]
  ECSF_3465: lipopolysaccharide core biosynthesis protein [K02848; EC 2.7.1.235]
  ECSF_3467: lipopolysaccharide core biosynthesis protein [K02849; EC 2.4.99.25]
  ECSF_3460: lipopolysaccharide core biosynthesis protein [K02850; EC 2.7.1.-]
  ECSF_3462: UDP-D-galactose:(glucosyl)lipopolysaccharide-alpha-1,3-D-galactosyltransferase [K03275; EC 2.4.1.-]
  ECSF_3461: UDP-glucose:(galactosyl) LPS alpha1,2-glucosyltransferase [K03276; EC 2.4.1.-]
  ECSF_3458: lipopolysaccharide core biosynthesis protein [K03277; EC 2.4.-.-]
  ECSF_0903: cytochrome c-type protein [K03532]
  ECSF_0905: cytoplasmic chaperone TorD [K03533]
  ECSF_0094: penicillin-binding protein 3 [K03587; EC 3.4.16.4]
  ECSF_3040: peptidoglycan transglycosylase [K03814; EC 2.4.99.28]
  ECSF_1009: NADH dehydrogenase [K03885; EC 1.6.5.9]
  ECSF_0162: penicillin-binding protein 1B [K05365; EC 2.4.99.28, 3.4.16.4]
  ECSF_3217: peptidoglycan synthetase [K05366; EC 2.4.99.28, 3.4.16.4]
  ECSF_2363: penicillin binding protein 1C [K05367; EC 2.4.99.28]
  ECSF_0574: penicillin-binding protein 2 [K05515; EC 3.4.16.4]
  ECSF_0571: D-alanyl-D-alanine carboxypeptidase [K07258; EC 3.4.16.4]
  ECSF_0764: penicillin-binding protein 6 [K07258; EC 3.4.16.4]
  ECSF_1901: penicillin binding protein 6 [K07258; EC 3.4.16.4]
  ECSF_3014: D-alanyl-D-alanine carboxypeptidase [K07259; EC 3.4.16.4, 3.4.21.-]
  ECSF_1733: cytochrome c-type protein [K07821]
  ECSF_3728: putative glycosidase [K15922; EC 3.2.1.199]
  ECSF_2991: conserved hypothetical protein [K24843]
  ECSF_2807: ceramide reductase [K28561; EC 1.-.-.-]

Modules complete in this genome
  Valine/isoleucine biosynthesis, pyruvate => valine / 2-oxobutanoate => isoleucine (M00019)
  Serine biosynthesis, glycerate-3P => serine (M00020)
  Cysteine biosynthesis, serine => cysteine (M00021)
  Shikimate pathway, phosphoenolpyruvate + erythrose-4P => chorismate (M00022)
  Tryptophan biosynthesis, chorismate => tryptophan (M00023)
  Phenylalanine biosynthesis, chorismate => phenylpyruvate => phenylalanine (M00024)
  Tyrosine biosynthesis, chorismate => HPP => tyrosine (M00025)
  GABA (gamma-Aminobutyrate) shunt (M00027)
  Riboflavin biosynthesis, plants and bacteria, GTP => riboflavin/FMN/FAD (M00125)
  Tetrahydrofolate biosynthesis, GTP => THF (M00126)
  Fumarate reductase, prokaryotes (M00150)
  C10-C20 isoprenoid biosynthesis, bacteria (M00364)
  Histidine biosynthesis, PRPP => histidine (M00026)
  Ornithine biosynthesis, glutamate => ornithine (M00028)
  Thiamine biosynthesis, prokaryotes, AIR (+ DXP/tyrosine) => TMP/TPP (M00127)
  De novo purine biosynthesis, PRPP + glutamine => IMP (M00048)
  Adenine ribonucleotide biosynthesis, IMP => ADP,ATP (M00049)
  Guanine ribonucleotide biosynthesis, IMP => GDP,GTP (M00050)
  De novo pyrimidine biosynthesis, glutamine (+ PRPP) => UMP (M00051)
  Pyrimidine ribonucleotide biosynthesis, UMP => UDP/UTP,CDP/CTP (M00052)
  Deoxyribonucleotide biosynthesis, ADP/GDP/CDP/UDP => dATP/dGTP/dCTP/dUTP (M00053)
  beta-Oxidation, acyl-CoA synthesis (M00086)
  Polyamine biosynthesis, arginine => agmatine => putrescine => spermidine (M00133)
  KDO2-lipid A biosynthesis, Raetz pathway, LpxL-LpxM type (M00060)
  Glucuronate degradation, glucuronate => pyruvate + glyceraldehyde-3P (M00061)
  CMP-KDO biosynthesis, ribulose-5P => CMP-KDO (M00063)
  ADP-LDmanHep biosynthesis, sedoheptulose-7P => ADP-LDmanHep (M00064)
  NADH:quinone oxidoreductase, prokaryotes (M00144)
  Succinate dehydrogenase, prokaryotes (M00149)
  Citrate cycle, first carbon oxidation, oxaloacetate => 2-oxoglutarate (M00010)
  Citrate cycle, second carbon oxidation, 2-oxoglutarate => oxaloacetate (M00011)
  Glyoxylate cycle (M00012)
  Glycolysis, core module involving three-carbon compounds (M00002)
  Gluconeogenesis, oxaloacetate => fructose-6P (M00003)
  Pentose phosphate pathway (Pentose phosphate cycle) (M00004)
  PRPP biosynthesis, ribose-5P => PRPP (M00005)
  Pentose phosphate pathway, oxidative phase, glucose-6P => ribulose-5P (M00006)
  Glycolysis (Embden-Meyerhof pathway), glucose => pyruvate (M00001)
  NAD biosynthesis, aspartate => quinolinate => NAD (M00115)
  Menaquinone biosynthesis, chorismate (+ polyprenyl-PP) => menaquinol (M00116)
  Ubiquinone biosynthesis, prokaryotes, chorismate (+ polyprenyl-PP) => ubiquinol (M00117)
  Glutathione biosynthesis, glutamate => glutathione (M00118)
  Pantothenate biosynthesis, valine/L-aspartate => pantothenate (M00119)
  Pentose phosphate pathway, non-oxidative phase, fructose-6P => ribose-5P (M00007)
  Entner-Doudoroff pathway, glucose-6P => glyceraldehyde-3P + pyruvate (M00008)
  Citrate cycle (TCA cycle, Krebs cycle) (M00009)
  Proline biosynthesis, glutamate => proline (M00015)
  Lysine biosynthesis, succinyl-DAP pathway, aspartate => lysine (M00016)
  Methionine biosynthesis, aspartate => homoserine => methionine (M00017)
  Threonine biosynthesis, aspartate => homoserine => threonine (M00018)
  Coenzyme A biosynthesis, pantothenate => CoA (M00120)
  Heme biosynthesis, plants and bacteria, glutamate => heme (M00121)
  Biotin biosynthesis, pimeloyl-ACP/CoA => biotin (M00123)
  Pyridoxal phosphate biosynthesis, erythrose-4P => pyridoxal-P (M00124)
  C5 isoprenoid biosynthesis, non-mevalonate pathway (M00096)
  Assimilatory sulfate reduction, sulfate => H2S (M00176)
  Trans-cinnamate degradation, trans-cinnamate => acetyl-CoA (M00545)
  UDP-Glc biosynthesis, Glc => UDP-Glc (M00549)
  Ascorbate degradation, ascorbate => D-xylulose-5P (M00550)
  Galactonate degradation, De Ley-Doudoroff pathway, galactonate => glycerate-3P (M00552)
  Betaine biosynthesis, choline => betaine (M00555)
  Glycine cleavage system (M00621)
  Galactose degradation, Leloir pathway, galactose => alpha-D-glucose-1P (M00632)
  Und-P-alpha-L-Ara4N biosynthesis, UDP-Glc => UDP-L-Ara4FN => Und-P-alpha-L-Ara4N (M00761)
  Cytochrome o ubiquinol oxidase (M00417)
  UDP-Gal biosynthesis, Gal => UDP-Gal (M00554)
  Dissimilatory nitrate reduction, nitrate => ammonia (M00530)
  Isoleucine biosynthesis, threonine => 2-oxobutanoate => isoleucine (M00570)
  Pimeloyl-ACP biosynthesis, BioC-BioH pathway, malonyl-ACP => pimeloyl-ACP (M00572)
  Galacturonate degradation, bacteria, galacturonate => pyruvate + glyceraldehyde-3P (M00631)
  F-type ATPase, prokaryotes and chloroplasts (M00157)
  Phosphate acetyltransferase-acetate kinase pathway, acetyl-CoA => acetate (M00579)
  Leucine biosynthesis, 2-oxoisovalerate => 2-oxoisocaproate (M00432)
  Fatty acid biosynthesis, initiation (M00082)
  Fatty acid biosynthesis, elongation (M00083)
  CAM (Crassulacean acid metabolism), dark (M00168)
  Pyruvate oxidation, pyruvate => acetyl-CoA (M00307)
  beta-Oxidation (M00087)
  Phosphatidylethanolamine (PE) biosynthesis, PA => PS => PE (M00093)
  Arginine biosynthesis, ornithine => arginine (M00844)
  Siroheme biosynthesis, glutamyl-tRNA => siroheme (M00846)
  Glycogen degradation, glycogen => glucose-6P (M00855)
  dTDP-L-Rha biosynthesis, Glc-1P => dTDP-L-Rha (M00793)
  Glycogen biosynthesis, glucose-1P => glycogen/starch (M00854)
  Arginine succinyltransferase pathway, arginine => glutamate (M00879)
  Lipoic acid biosynthesis, plants and bacteria, octanoyl-ACP => dihydrolipoyl-E2/H (M00881)
  Molybdenum cofactor biosynthesis, GTP => molybdenum cofactor (M00880)
  Pyrimidine deoxyribonucleotide biosynthesis, UDP => dTTP (M00938)
  Pyrimidine degradation, uracil => 3-hydroxypropanoate (M00939)
  Proline degradation, proline => glutamate (M00970)
  Lysine degradation, bacteria, L-lysine => succinate (M00956)
  Guanine ribonucleotide degradation, GMP => Urate (M00959)
  UDP-GlcNAc biosynthesis, prokaryotes, Fru-6P => UDP-GlcNAc (M00909)
  Adenine ribonucleotide degradation, AMP => Urate (M00958)
  Thiamine salvage pathway, HMP/HET => TMP (M00899)
  Ubiquinone biosynthesis, O2-independent, prokaryotes, chorismate (+ polyprenyl-PP) => ubiquinol (M00989)
  UDP-MurNAc biosynthesis, Fru-6P => UDP-MurNAc (M00995)
  GDP-L-Fuc biosynthesis, GDP-Man => GDP-L-Fuc (M01016)
  PreQ1 biosynthesis, GTP => 7-Aminomethyl-7-deazaguanine (M00988)
  Sulfoquinovose degradation, sulfoglycolytic Embden-Meyerhof pathway, beta-sulfoquinovose => (S)-DHPS (M01049)
  UDP-ManNAcA biosynthesis, UDP-GlcNAc => UDP-ManNAcA (M01014)
  UDP-Galf biosynthesis, UDP-Glc => UDP-Galf (M01004)
  dTDP-D-Fuc4NAc biosynthesis, Glc-1P => dTDP-D-Fuc4NAc (M01025)
  Methylcitrate cycle (M00982)
  GDP-Man biosynthesis, Fru-6P => GDP-Man (M01000)

Related pathways
  Glycolysis / Gluconeogenesis; Citrate cycle (TCA cycle); Pentose phosphate pathway; Pentose and glucuronate interconversions; Fructose and mannose metabolism; Galactose metabolism; Ascorbate and aldarate metabolism; Fatty acid biosynthesis; Fatty acid degradation; Mycolic acid biosynthesis; Secondary bile acid biosynthesis; Ubiquinone and other terpenoid-quinone biosynthesis; Oxidative phosphorylation; Arginine biosynthesis; Purine metabolism; Pyrimidine metabolism; Alanine, aspartate and glutamate metabolism; Glycine, serine and threonine metabolism; Monobactam biosynthesis; Cysteine and methionine metabolism; Valine, leucine and isoleucine degradation; Valine, leucine and isoleucine biosynthesis; Lysine biosynthesis; Lysine degradation; Arginine and proline metabolism; Carbapenem biosynthesis; Histidine metabolism; Tyrosine metabolism; Phenylalanine metabolism; Chlorocyclohexane and chlorobenzene degradation; Benzoate degradation; Fluorobenzoate degradation; Tryptophan metabolism; Phenylalanine, tyrosine and tryptophan biosynthesis; Novobiocin biosynthesis; beta-Alanine metabolism; Taurine and hypotaurine metabolism; Phosphonate and phosphinate metabolism; Selenocompound metabolism; Cyanoamino acid metabolism; D-Amino acid metabolism; Glutathione metabolism; Starch and sucrose metabolism; Other glycan degradation; Amino sugar and nucleotide sugar metabolism; Streptomycin biosynthesis; Polyketide sugar unit biosynthesis; Acarbose and validamycin biosynthesis; Lipopolysaccharide biosynthesis; Biosynthesis of various nucleotide sugars; O-Antigen repeat unit biosynthesis; Exopolysaccharide biosynthesis; Peptidoglycan biosynthesis; Teichoic acid biosynthesis; Glycerolipid metabolism; Inositol phosphate metabolism; Glycerophospholipid metabolism; Ether lipid metabolism; Sulfoquinovose metabolism; alpha-Linolenic acid metabolism; Sphingolipid metabolism; Pyruvate metabolism; Dioxin degradation; Xylene degradation; Toluene degradation; Chloroalkane and chloroalkene degradation; Naphthalene degradation; Aminobenzoate degradation; Glyoxylate and dicarboxylate metabolism; Nitrotoluene degradation; Propanoate metabolism; Butanoate metabolism; C5-Branched dibasic acid metabolism; One carbon pool by folate; Methane metabolism; Carbon fixation by Calvin cycle; Other carbon fixation pathways; Thiamine metabolism; Riboflavin metabolism; Vitamin B6 metabolism; Nicotinate and nicotinamide metabolism; Pantothenate and CoA biosynthesis; Biotin metabolism; Lipoic acid metabolism; Folate biosynthesis; Porphyrin metabolism; Terpenoid backbone biosynthesis; Pinene, camphor and geraniol degradation; Nitrogen metabolism; Sulfur metabolism; Caprolactam degradation; Degradation of flavonoids; Steroid degradation; Biosynthesis of various plant secondary metabolites; Biosynthesis of unsaturated fatty acids; Biosynthesis of siderophore group nonribosomal peptides
